A KEGG organism pathway
Organism: Rhodopseudomonas palustris BisA53 (Prokaryotes > Bacteria > Alphaproteobacteria > Rhodopseudomonas)
Projected from a reference pathway through KEGG orthologs, so not all of it need apply to this organism.

## Reaction sequence 1
Step 1: D-Fructose 6-phosphate => D-Glucosamine 6-phosphate. L-Glutamine + D-Fructose 6-phosphate <=> L-Glutamate + D-Glucosamine 6-phosphate (R00768, EC 2.6.1.16). Catalysed by glutamine---fructose-6-phosphate transaminase (isomerizing): RPE_2786.
Step 2: D-Glucosamine 6-phosphate <=> alpha-D-Glucosamine 1-phosphate. alpha-D-Glucosamine 1-phosphate <=> D-Glucosamine 6-phosphate (R02060, EC 5.4.2.10). Catalysed by phosphoglucosamine mutase: RPE_4168.
Step 3: alpha-D-Glucosamine 1-phosphate => N-Acetyl-alpha-D-glucosamine 1-phosphate. Acetyl-CoA + alpha-D-Glucosamine 1-phosphate <=> CoA + N-Acetyl-alpha-D-glucosamine 1-phosphate (R05332, EC 2.3.1.157). Catalysed by bifunctional UDP-N-acetylglucosamine pyrophosphorylase / glucosamine-1-phosphate N-acetyltransferase: RPE_2785.
Step 4: N-Acetyl-alpha-D-glucosamine 1-phosphate => UDP-N-acetyl-alpha-D-glucosamine. UTP + N-Acetyl-alpha-D-glucosamine 1-phosphate <=> Diphosphate + UDP-N-acetyl-alpha-D-glucosamine (R00416, EC 2.7.7.23). Catalysed by bifunctional UDP-N-acetylglucosamine pyrophosphorylase / glucosamine-1-phosphate N-acetyltransferase: RPE_2785.
Step 5: UDP-N-acetyl-alpha-D-glucosamine => UDP-N-acetyl-3-(1-carboxyvinyl)-D-glucosamine. Phosphoenolpyruvate + UDP-N-acetyl-alpha-D-glucosamine <=> UDP-N-acetyl-3-(1-carboxyvinyl)-D-glucosamine + Orthophosphate (R00660, EC 2.5.1.7). Catalysed by UDP-N-acetylglucosamine 1-carboxyvinyltransferase: RPE_4488.
Step 6: UDP-N-acetyl-3-(1-carboxyvinyl)-D-glucosamine => UDP-N-acetylmuramate. UDP-N-acetylmuramate + NAD+ <=> UDP-N-acetyl-3-(1-carboxyvinyl)-D-glucosamine + NADH + H+ (R03191, EC 1.3.1.98). Catalysed by UDP-N-acetylmuramate dehydrogenase: RPE_2110. Alternatively: UDP-N-acetylmuramate + NADP+ <=> UDP-N-acetyl-3-(1-carboxyvinyl)-D-glucosamine + NADPH + H+ (R03192, EC 1.3.1.98). Catalysed by UDP-N-acetylmuramate dehydrogenase: RPE_2110.

## Reaction sequence 2
Step 1: alpha-D-Glucose => alpha-D-Glucose 6-phosphate. ATP + alpha-D-Glucose <=> ADP + alpha-D-Glucose 6-phosphate (R01786, EC 2.7.1.2). Catalysed by glucokinase: RPE_4618.
Step 2: alpha-D-Glucose 6-phosphate <=> D-Glucose 1-phosphate. D-Glucose 1-phosphate <=> alpha-D-Glucose 6-phosphate (R00959, EC 5.4.2.2). Catalysed by phosphoglucomutase: RPE_1281; phosphomannomutase / phosphoglucomutase: RPE_3492, RPE_4278.
Step 3: D-Glucose 1-phosphate <=> UDP-glucose. UTP + D-Glucose 1-phosphate <=> Diphosphate + UDP-glucose (R00289, EC 2.7.7.9). Catalysed by UTP--glucose-1-phosphate uridylyltransferase: RPE_0687.

## Reaction sequence 3
Step 1: D-Fructose 6-phosphate <=> D-Mannose 6-phosphate. D-Mannose 6-phosphate <=> D-Fructose 6-phosphate (R00772, EC 5.3.1.8). Catalysed by mannose-1-phosphate guanylyltransferase / mannose-6-phosphate isomerase: RPE_3497, RPE_4272.
Step 2: D-Mannose 6-phosphate <=> D-Mannose 1-phosphate (R01818, EC 5.4.2.8). Catalysed by phosphomannomutase / phosphoglucomutase: RPE_3492, RPE_4278.
Step 3: D-Mannose 1-phosphate <=> GDP-mannose. GTP + D-Mannose 1-phosphate <=> Diphosphate + GDP-mannose (R00885, EC 2.7.7.13). Catalysed by mannose-1-phosphate guanylyltransferase / mannose-6-phosphate isomerase: RPE_3497, RPE_4272.

## Reaction sequence 4
Step 1: UDP-glucose => UDP-glucuronate. UDP-glucose + H2O + 2 NAD+ <=> UDP-glucuronate + 2 NADH + 2 H+ (R00286, EC 1.1.1.22). Catalysed by UDPglucose 6-dehydrogenase: RPE_1120, RPE_1513, RPE_3505, RPE_4206.
Step 2: UDP-glucuronate <=> UDP-D-galacturonate (R01385, EC 5.1.3.6). Catalysed by UDP-glucuronate 4-epimerase: RPE_1454.

## Reaction sequence 5 (genes listed for only part of it)
Step 1: 1,6-Anhydro-N-acetyl-beta-muramate => N-Acetylmuramic acid 6-phosphate. ATP + 1,6-Anhydro-N-acetyl-beta-muramate + H2O <=> ADP + N-Acetylmuramic acid 6-phosphate (R12755, EC 2.7.1.170). Catalysed by anhydro-N-acetylmuramic acid kinase: RPE_2971.
Step 2: N-Acetylmuramic acid 6-phosphate => N-Acetylmuramate. Reaction R11785. No gene is listed for this step.
Step 3: N-Acetylmuramate => N-Acetylmuramic acid alpha-1-phosphate. N-Acetylmuramate + ATP <=> N-Acetylmuramic acid alpha-1-phosphate + ADP (R11024, EC 2.7.1.221). Catalysed by N-acetylmuramate 1-kinase: RPE_0464.
Step 4: N-Acetylmuramic acid alpha-1-phosphate => UDP-N-acetylmuramate. N-Acetylmuramic acid alpha-1-phosphate + UTP <=> UDP-N-acetylmuramate + Diphosphate (R11025, EC 2.7.7.99). Catalysed by N-acetyl-alpha-D-muramate 1-phosphate uridylyltransferase: RPE_0462.

## Further reactions
- UDP-glucuronate => UDP-D-xylose. UDP-glucuronate <=> UDP-D-xylose + CO2 (R01384, EC 4.1.1.35). Catalysed by UDP-glucuronate decarboxylase: RPE_0275, RPE_1098, RPE_2674, RPE_3495.
- UDP-glucose <=> UDP-alpha-D-galactose (R00291, EC 5.1.3.2). Catalysed by UDP-glucose 4-epimerase: RPE_1081, RPE_1448, RPE_1510, RPE_3197, RPE_4271.
- N-Acetyl-D-glucosamine => N-Acetyl-alpha-D-glucosamine 1-phosphate. N-Acetyl-D-glucosamine + ATP <=> N-Acetyl-alpha-D-glucosamine 1-phosphate + ADP (R08968, EC 2.7.1.162, 2.7.1.-). Catalysed by N-acetylmuramate 1-kinase: RPE_0464.
- Chitobiose => N-Acetyl-D-glucosamine. Chitobiose + H2O <=> 2 N-Acetyl-D-glucosamine (R00022, EC 3.2.1.52). Catalysed by beta-N-acetylhexosaminidase: RPE_2693.
- alpha-D-Glucose 6-phosphate <=> beta-D-Fructose 6-phosphate (R02740, EC 5.3.1.9). Catalysed by transaldolase / glucose-6-phosphate isomerase: RPE_3708.
- alpha-D-Glucose 6-phosphate <=> D-Fructose 6-phosphate (R13199, EC 5.3.1.9). Catalysed by transaldolase / glucose-6-phosphate isomerase: RPE_3708.
- D-Glucose 1-phosphate <=> ADP-glucose. ATP + D-Glucose 1-phosphate <=> Diphosphate + ADP-glucose (R00948, EC 2.7.7.27). Catalysed by glucose-1-phosphate adenylyltransferase: RPE_0801.
- D-Glucose 1-phosphate <=> CDP-glucose. CTP + D-Glucose 1-phosphate <=> Diphosphate + CDP-glucose (R00956, EC 2.7.7.33). Catalysed by glucose-1-phosphate cytidylyltransferase: RPE_4253.
- D-Mannose => D-Mannose 6-phosphate. Protein N(pi)-phospho-L-histidine + D-Mannose <=> Protein histidine + D-Mannose 6-phosphate (R02630, EC 2.7.1.191). Catalysed by mannose PTS system EIIA component: RPE_0824.
- GDP-mannose <=> GDP-L-galactose (R00889, EC 5.1.3.18). Catalysed by GDP-D-mannose 3', 5'-epimerase: RPE_3503.
- GDP-mannose <=> GDP-L-gulose (R07672, EC 5.1.3.18). Catalysed by GDP-D-mannose 3', 5'-epimerase: RPE_3503.

The pathway described above: Amino sugar and nucleotide sugar metabolism - Rhodopseudomonas palustris BisA53
KEGG pathway rpe00520
Class: Metabolism > Glycan biosynthesis and metabolism

## Modules complete in this genome
- UDP-Glc biosynthesis, Glc => UDP-Glc (M00549)
- UDP-GlcNAc biosynthesis, prokaryotes, Fru-6P => UDP-GlcNAc (M00909)
- UDP-MurNAc biosynthesis, Fru-6P => UDP-MurNAc (M00995)
- UDP-GlcA/GalA biosynthesis, UDP-Glc => UDP-GlcA => UDP-GalA (M00999)
- GDP-Man biosynthesis, Fru-6P => GDP-Man (M01000)
